Exchange and demand reactions in Azospirillum brasilense
Subsystem of KBase model GCF_001315015.1, a genome-scale metabolic model of Azospirillum brasilense. It holds 110 reactions.

Boundary reactions, extracellular space, leaves the system: Gly-Gln; Amylotriose; BET; Gly-Cys; L-Aspartate; D-Mannitol; L-methionine R-oxide; Sulfoacetate; hexanesulfonate; Gly-Met; Taurine; Spermidine; Maltohexaose; L-Cysteate; gly-asp-L; Vitamin B12; N-Acetyl-D-glucosamine; Fumarate; Gly-Phe; Ornithine; Glycerol-3-phosphate; Isethionate; D-Methionine; Sorbitol; Hg2+; Sucrose; Maltose; Nitrite; MOPS; Ala-His; Uracil; Ursin; Cys-Gly; H2S2O3; L-Glutamine; Ala-Gln; L-Valine; Cd2+; Cbl; L-alanylglycine; Ala-Leu; BIOT; L-Methionine S-oxide; L-Glutamate; GLUM; L-Histidine; L-Arabinose; Pb; L-Methionine; Arsenate; CO2; Succinate; Vitamin B12r; L-Arginine; Gly-Tyr; ala-L-asp-L; Gly-Leu; methanesulfonate; ala-L-glu-L; L-Lysine; Nitrate; Ferrichrome; gly-glu-L; met-L-ala-L; ocdca; Palmitate; L-Leucine; 4-Hydroxy-benzylalcohol; Arsenite; gly-pro-L; Myristic acid; PPi; Putrescine; TRHL; L-Proline; 2-keto-3-deoxygluconate; ethanesulfonate; Salicin; L-Isoleucine; Dulcose; D-Mannose; L-Lactate; XAN; butanesulfonate; Choline; Formate; ala-L-Thr-L; gly-asn-L; D-Fructose.

Boundary reactions, extracellular space, both ways: Fe2+; Ca2+; O2; H+; Sulfate; Cl-; Mn2+; fe3; K+; Co2+; Phosphate; Cu2+; Zn2+; Mg; D-Glucose; NH3; Na+; H2O.

Boundary reactions, cytosol, leaves the system: Biomass; glycogen(n-1); S-Adenosyl-4-methylthio-2-oxobutanoate.